One subsystem of Path2Models BMID000000142567, a genome-scale metabolic model of Candidatus Liberibacter asiaticus str. gxpsy: 9 reactions and 5 genes.
The model assigns no subsystems; reactions are grouped by the KEGG pathway of their KEGG reaction, so a group may be only a fragment of its pathway. Arrows are two-way because the pipeline did not curate directions.

- H(+) + ATP + flavin mononucleotide <=> diphosphate(3-) + FAD in the intracellular. ATP:FMN adenylyltransferase (EC 2.7.7.2), encoded by WSI_03570.
- 3 H2O + GTP <=> 2 H(+) + diphosphate(3-) + formate + 2,5-diamino-4-hydroxy-6-(5-phosphonatoribosylamino)pyrimidine(3-) in the intracellular. GTP 7,8-8,9-dihydrolase (diphosphate-forming) (EC 3.5.4.25), encoded by WSI_01130.
- H(+) + H2O + 2,5-diamino-4-hydroxy-6-(5-phosphonatoribosylamino)pyrimidine(3-) <=> NH4(+) + 5-amino-6-(5-phospho-D-ribosylamino)uracil in the intracellular. 2,5-Diamino-6-hydroxy-4-(5-phosphoribosylamino)-pyrimidine 2-aminohydrolase (EC 3.5.4.26), encoded by WSI_01080.
- H(+) + 5-amino-6-(5-phospho-D-ribosylamino)uracil + NADPH <=> 5-amino-6-(5-phospho-D-ribitylamino)uracil + NADP(+) in the intracellular. 5-amino-6-(5-phosphoribitylamino)uracil:NADP+ 1'-oxidoreductase (EC 1.1.1.193), encoded by WSI_01080.
- H(+) + 1-deoxy-L-glycero-tetrulose 4-phosphate + formate <=> D-ribulose 5-phosphate(2-) in the intracellular. D-ribulose 5-phosphate formate-lyase (L-3,4-dihydroxybutan-2-one 4-phosphate-forming) (EC 4.1.99.12), encoded by WSI_01130.
- H(+) + flavin mononucleotide + ADP <=> riboflavin + ATP in the intracellular. ATP:riboflavin 5'-phosphotransferase (EC 2.7.1.26), encoded by WSI_03570.
- H(+) + riboflavin + 5-amino-6-(D-ribitylamino)uracil <=> H(+) + 2 6,7-dimethyl-8-(1-D-ribityl)lumazine in the intracellular. 6,7-Dimethyl-8-(1-D-ribityl)lumazine:6,7-dimethyl-8-(1-D-ribityl)lumazine 2,3-butanediyltransferase (EC 2.5.1.9), encoded by WSI_01075.
- H(+) + 6,7-dimethyl-8-(1-D-ribityl)lumazine + 2 H2O + phosphate <=> H(+) + 1-deoxy-L-glycero-tetrulose 4-phosphate + 5-amino-6-(D-ribitylamino)uracil in the intracellular. 5-amino-6-(D-ribitylamino)uracil butanedionetransferase (EC 2.5.1.78, 2.5.1.9), encoded by WSI_01070.
- H(+) + CDP + flavin mononucleotide <=> riboflavin + CTP(3-) in the intracellular. CTP:riboflavin 5'-phosphotransferase (EC 2.7.1.161), encoded by WSI_03570.

Genes: WSI_01130, WSI_03570, WSI_01080, WSI_01070, WSI_01075

Subsystem: Riboflavin metabolism